AGORA2 Streptococcus agalactiae STIR CD 29: Alanine and aspartate metabolism
Organism: Streptococcus agalactiae STIR CD 29
7 reactions and 7 genes.

reaction | equation | compartment | EC | gene rule | PMID
Alanine Racemase | L-alanine <=> D-alanine | cytosol | 5.1.1.1 | 1154857.3.134.peg | -
D-alanine--D-alanine ligase (EC 6.3.2.4) | 2 D-alanine + ATP => ADP + D-Alanyl-D-alanine + proton + hydrogenphosphate | cytosol | 6.3.2.4 | - | -
Argininosuccinate Lyase | N(omega)-(L-Arginino)succinate <=> L-arginine + Fumarate | cytosol | 4.3.2.1 | 1154857.3.1850_26.peg or 1154857.3.607_25.peg | -
Argininosuccinate Synthase | L-aspartate + ATP + L-citrulline => AMP + N(omega)-(L-Arginino)succinate + proton + Diphosphate | cytosol | 6.3.4.5 | 1154857.3.1851_23.peg | -
asparagine synthetase | L-aspartate + ATP + Ammonium => AMP + L-asparagine + proton + Diphosphate | cytosol | 6.3.1.1 | 1154857.3.866.peg | -
L-Asparagine Amidohydrolase / Cyanoamino Acid Metabolism / Nitrogen Metabolism Ec:3.5.1.1 Ec:3.5.1.38 | L-asparagine + Water => L-aspartate + Ammonium | cytosol | 3.5.1.38 | 1154857.3.129_15.peg | -
Aspartate Transaminase | 2-Oxoglutarate + L-aspartate <=> L-glutamate + Oxaloacetate | cytosol | 2.6.1.1 | 1154857.3.942.peg | -